AGORA2 Escherichia coli DEC4C: Thiamine metabolism
Organism: Escherichia coli DEC4C
11 reactions and 17 genes.

reaction | equation | compartment | EC | gene rule | PMID
4-amino-5-hydroxymethyl-2-methylpyrimidine synthetase | 5-amino-1-(5-phospho-D-ribosyl)imidazole + H2O -> 4-Amino-5-hydroxymethyl-2-methylpyrimidine + glycolaldehyde + 0.5 O2 + phosphate | cytosol | - | BC28_RS00225 | -
hydroxymethylpyrimidine kinase (ATP) | 4-Amino-5-hydroxymethyl-2-methylpyrimidine + ATP -> 4-Amino-2-methyl-5-phosphomethylpyrimidine + ADP + H+ | cytosol | 2.7.1.49 | BC28_RS12875 | -
phosphomethylpyrimidine kinase | 4-Amino-2-methyl-5-phosphomethylpyrimidine + ATP -> 2-Methyl-4-amino-5-hydroxymethylpyrimidine diphosphate + ADP | cytosol | 2.7.4.7 | BC28_RS12875 | -
thiamine-phosphate diphosphorylase | 2-Methyl-4-amino-5-hydroxymethylpyrimidine diphosphate + 4-Methyl-5-(2-phosphoethyl)-thiazole + H+ -> Diphosphate + Thiamin monophosphate | cytosol | 2.5.1.3 | BC28_RS00230 | -
Thiamin Phosphatase | H2O + Thiamin monophosphate -> phosphate + Thiamin | cytosol | 3.1.3.1, 3.1.3.100, 3.1.3.2 | WP_001302045.1 | -
thiamine kinase | ATP + Thiamin -> ADP + H+ + Thiamin monophosphate | cytosol | 2.7.1.89 | BC28_RS19305 or WP_001116570.1 | -
thiamine-phosphate kinase | ATP + Thiamin monophosphate -> ADP + Thiamine diphosphate | cytosol | 2.7.4.16 | BC28_RS23440 or WP_000742111.1 | -
thiaminase | H2O + Thiamin -> 4-Amino-5-hydroxymethyl-2-methylpyrimidine + 4-Methyl-5-(2-hydroxyethyl)-thiazole + H+ | cytosol | 3.5.99.2 | BC28_RS22370 or WP_001237072.1 | -
hydroxyethylthiazole kinase | 4-Methyl-5-(2-hydroxyethyl)-thiazole + ATP -> 4-Methyl-5-(2-phosphoethyl)-thiazole + ADP + H+ | cytosol | 2.7.1.50 | BC28_RS12870 or WP_001195634.1 | -
4-amino-2-methyl-5-phosphomethylpyrimidine synthetase | 5-amino-1-(5-phospho-D-ribosyl)imidazole + H2O + NAD+ -> 4-Amino-2-methyl-5-phosphomethylpyrimidine + 2 Formate + 3 H+ + NADH | cytosol | - | - | -
thiazole phosphate synthesis | ATP + L-cysteine + 1-deoxy-D-xylulose 5-phosphate + L-tyrosine -> 4-Hydroxy-benzyl alcohol + 4-Methyl-5-(2-phosphoethyl)-thiazole + L-alanine + AMP + CO2 + H2O + H+ + Diphosphate | cytosol | - | (BC28_RS00240 or WP_001166238.1) and BC28_RS00245 and unknown gene and WP_000144581.1 and unknown gene and BC28_RS00235 | -

Genes: BC28_RS00225, BC28_RS12870, WP_001195634.1, BC28_RS12875, WP_001302045.1, BC28_RS00240, WP_001166238.1, BC28_RS00245, WP_000144581.1, BC28_RS00235, BC28_RS19305, WP_001116570.1, BC28_RS22370, WP_001237072.1, BC28_RS23440, WP_000742111.1, BC28_RS00230